# Protein export - Methanosarcina barkeri 227
KEGG pathway mbar03060
Organism: Methanosarcina barkeri 227 (Prokaryotes > Archaea > Methanobacteriota > Methanosarcina)
Projected from a reference pathway through KEGG orthologs, so not all of it need apply to this organism.
Class: Genetic Information Processing > Folding, sorting and degradation

[Genes]
- MSBR2_2554: Preprotein translocase secY subunit [K03076]
- MSBR2_2236: Protein-export membrane protein SecD [K03072]
- MSBR2_2237: Protein-export membrane protein SecF [K03074]
- MSBR2_2303: Signal recognition particle, subunit Ffh SRP54 [K03106; EC 3.6.5.4]
- MSBR2_2987: Signal recognition particle 54 kDa protein [K03110]
- MSBR2_3139: Preprotein translocase subunit SecE [K07342]
- MSBR2_2012: Signal recognition particle SEC65 subunit [K03105]
- MSBR2_1028: Twin-arginine translocation protein TatA [K03116]
- MSBR2_1029: Twin-arginine translocation protein TatA [K03116]
- MSBR2_1026: Twin-arginine translocation protein TatC [K03118]
- MSBR2_1027: Twin-arginine translocation protein TatC [K03118]
- MSBR2_3442: Signal peptidase I [K13280; EC 3.4.21.89]
- MSBR2_0070: Signal peptidase I [K13280; EC 3.4.21.89]
- MSBR2_0078: Signal peptidase I [K13280; EC 3.4.21.89]
